KBase model GCF_000026505.1: Glycolysis / Gluconeogenesis
Organism: Lacticaseibacillus rhamnosus GG
19 reactions and 26 genes.
The model file names no subsystems; reactions are grouped by the subsystem or pathway that their identifiers have in BiGG, VMH, KEGG or MetaCyc, so a group may be only a fragment of its pathway.

- ATP + Oxaloacetate => ADP + CO2 + Phosphoenolpyruvate in the cytosol. ATP:oxaloacetate carboxy-lyase (transphosphorylating;phosphoenolpyruvate-forming) (EC 4.1.1.49), encoded by LGG_RS09025.
- ATP + Pyruvate <=> ADP + Phosphoenolpyruvate + H+ in the cytosol. ATP:pyruvate 2-O-phosphotransferase (EC 2.7.1.40), encoded by LGG_RS06580.
- 2-Phospho-D-glycerate <=> H2O + Phosphoenolpyruvate in the cytosol. 2-phospho-D-glycerate hydro-lyase (phosphoenolpyruvate-forming) (EC 4.2.1.11), encoded by LGG_RS04480.
- H2O + Salicin-6P => beta-D-Glucose 6-phosphate + Saligenin in the cytosol. Salicin 6-phosphate glucohydrolase (EC 3.2.1.86), encoded by LGG_RS05090 and LGG_RS00810.
- beta-D-Glucose 6-phosphate <=> D-fructose-6-phosphate in the cytosol. beta-D-Glucose 6-phosphate ketol-isomerase (EC 5.3.1.9), encoded by LGG_RS05190.
- ATP + beta-D-Glucose <=> ADP + H+ + beta-D-Glucose 6-phosphate in the cytosol. ATP:beta-D-glucose 6-phosphotransferase (EC 2.7.1.1, 2.7.1.2), encoded by LGG_RS08190.
- D-glucose-6-phosphate <=> beta-D-Glucose 6-phosphate in the cytosol. alpha-D-Glucose 6-phosphate ketol-isomerase (EC 5.1.3.15, 5.3.1.9), encoded by LGG_RS05190.
- NAD + Phosphate + Glyceraldehyde3-phosphate <=> NADH + H+ + 1,3-Bisphospho-D-glycerate in the cytosol. D-Glyceraldehyde-3-phosphate:NAD+ oxidoreductase(phosphorylating) (EC 1.2.1.12, 1.2.1.59), encoded by LGG_RS04465.
- ATP + 3-Phosphoglycerate <=> ADP + 1,3-Bisphospho-D-glycerate in the cytosol. ATP:3-phospho-D-glycerate 1-phosphotransferase (EC 2.7.2.3), encoded by LGG_RS04470.
- NAD + L-Lactate <=> NADH + Pyruvate + H+ in the cytosol. (S)-Lactate:NAD+ oxidoreductase (EC 1.1.1.27), encoded by LGG_RS12380 and LGG_RS12075 and LGG_RS02870 and LGG_RS06345.
- Pyruvate + TPP + H+ => CO2 + 2-Hydroxyethyl-ThPP in the cytosol. pyruvate:thiamin diphosphate acetaldehydetransferase (decarboxylating) (EC 1.2.4.1, 2.2.1.6, 4.1.1.1), encoded by LGG_RS09135 or (LGG_RS06330 and LGG_RS06325).
- Lipoamide + 2-Hydroxyethyl-ThPP <=> TPP + S-Acetyldihydrolipoamide in the cytosol. 2-(alpha-Hydroxyethyl)thiamine diphosphate:lipoamide (EC 1.2.4.1), encoded by LGG_RS06330 and LGG_RS06325.
- Acetyl-CoA + Dihydrolipoamide <=> CoA + S-Acetyldihydrolipoamide in the cytosol. acetyl-CoA:enzyme N6-(dihydrolipoyl)lysine S-acetyltransferase (EC 2.3.1.12), encoded by LGG_RS06335.
- Glyceraldehyde3-phosphate <=> Glycerone-phosphate in the cytosol. D-glyceraldehyde-3-phosphate aldose-ketose-isomerase (EC 5.3.1.1), encoded by LGG_RS01325 or LGG_RS04475.
- ADPglucose + glycogen(n-1) <=> ADP + Glycogen in the cytosol. glycogen synthase (ADPGlc) (EC 2.4.1.21), encoded by LGG_RS09745.
- H2O + Arbutin-6P => Quinol + beta-D-Glucose 6-phosphate in the cytosol. Arbutin 6-phosphate glucohydrolase (EC 3.2.1.86), encoded by LGG_RS05090 and LGG_RS00810.
- 2-Phospho-D-glycerate <=> 3-Phosphoglycerate in the cytosol. 2-Phospho-D-glycerate 2,3-phosphomutase (EC 5.4.2.1, 5.4.2.11, 5.4.2.12), encoded by LGG_RS10280 and LGG_RS11270.
- NAD + Ethanol <=> NADH + H+ + Acetaldehyde in the cytosol. Ethanol:NAD+ oxidoreductase (EC 1.1.1.1, 1.1.1.71), encoded by LGG_RS12875 and LGG_RS03570.
- D-Glucose <=> beta-D-Glucose in the cytosol. D-glucose 1-epimerase (EC 5.1.3.3), encoded by LGG_RS03095 and LGG_RS08870.

Genes: LGG_RS09025, LGG_RS06330, LGG_RS06325, LGG_RS06580, LGG_RS05090, LGG_RS00810, LGG_RS04465, LGG_RS05190, LGG_RS12380, LGG_RS12075, LGG_RS02870, LGG_RS06345, LGG_RS01325, LGG_RS04475, LGG_RS09745, LGG_RS06335, LGG_RS08190, LGG_RS04470, LGG_RS10280, LGG_RS11270, LGG_RS12875, LGG_RS03570, LGG_RS09135, LGG_RS04480, LGG_RS03095, LGG_RS08870